One subsystem of Generated by homology with MetaCyc database (JunGeng/Microbiota-D3), a genome-scale metabolic model of Coprococcus comes ATCC 27758: 5 reactions and 5 genes.

1. ribulose-phosphate 3-epimerase;ribulose phosphate 3-epimerase;pentose-5-phosphate 3-epimerase, EC 5.1.3.1
   D-ribulose 5-phosphate <=> D-xylulose 5-phosphate  (system)
   Genes: rpe [WP_008372145.1]

2. transketolase;D-fructose 6-phosphate:D-glyceraldehyde-3-phosphate glycolaldehydetransferase, EC 2.2.1.1
   D-erythrose 4-phosphate + D-xylulose 5-phosphate <=> beta-D-fructofuranose 6-phosphate + D-glyceraldehyde 3-phosphate  (system)
   Genes: NQ556_RS15530 [WP_008370961.1]

3. 6-phosphofructokinase;6-phosphofructose kinase, EC 2.7.1.11
   ATP + beta-D-fructofuranose 6-phosphate => ADP + beta-D-fructose 1,6-bisphosphate + H+  (system)
   Genes: pfkA [WP_008368944.1] or NQ556_RS15560 [WP_008370976.1]

4. fructose-bisphosphate aldolase;fructose-1,6-bisphosphate aldolase;D-fructose-1,6-bisphosphate D-glyceraldehyde-3-phosphate-lyase (glycerone-phosphate-forming);fructose bisphosphate aldolase;D-fructose 1,6-bisphosphate aldolase, EC 4.1.2.13
   beta-D-fructose 1,6-bisphosphate <=> glycerone phosphate + D-glyceraldehyde 3-phosphate  (system)
   Genes: fba [WP_022219974.1]

5. transketolase;sedoheptulose-7-phosphate:D-glyceraldehyde-3-phosphate glycoaldehyde transferase, EC 2.2.1.1
   Sedoheptulose7-phosphate + D-glyceraldehyde 3-phosphate <=> ribose-5-phosphate + D-xylulose 5-phosphate  (system)
   Genes: NQ556_RS15530 [WP_008370961.1]

Genes: fba, pfkA, NQ556_RS15560, NQ556_RS15530, rpe

Subsystem: formaldehyde assimilation II (assimilatory RuMP Cycle)